Cardiolipin Biosynthesis CL(14:1(11Z)/16:1(9Z)/20:1(11Z)/22:0) (PW010227)

Organism: Saccharomyces cerevisiae S288C
Source: YMDB

Proteins
Probable 1-acyl-sn-glycerol-3-phosphate acyltransferase (SLC1, YDL052C, P33333); Glycerol-3-phosphate O-acyltransferase 1 (GPT1, YBL011W, P32784); Glycerol-3-phosphate O-acyltransferase 2 (GPT2, YKR067W, P36148); Lysophospholipid acyltransferase (ALE1, YOR175C, Q08548); CDP-diacylglycerol--glycerol-3-phosphate 3-phosphatidyltransferase (PGS1, YCL004W, P25578); Phosphatidate cytidylyltransferase (CDS1, YBR029C, P38221); Cardiolipin synthase (CRD1, YDL142C, Q07560); Lipase 5 (TGL5, YOR081C, Q12043); Lipase 4 (TGL4, YKR089C, P36165); Phosphatidylglycerophosphatase GEP4, mitochondrial (GEP4, YHR100C, P38812); Taz1p (N1NWI7); Cld1p (N1P9W4); Mitochondrial distribution and morphology protein 35 (MDM35, YKL053C-A, O60200); Mitochondrial distribution and morphology protein 10 (MDM10, YAL010C, P18409); Maintenance of mitochondrial morphology protein 1 (MMM1, YLL006W, P41800); Mitochondrial distribution and morphology protein 34 (MDM34, YGL219C, P53083); Phosphatidate cytidylyltransferase, mitochondrial (TAM41, YGR046W, P53230); Protein UPS1, mitochondrial (UPS1, YLR193C, Q05776); Lysophosphatidic acid:oleoyl-CoA acyltransferase 1 (LOA1, YPR139C, Q06508); Mitochondrial distribution and morphology protein 12 (MDM12, YOL009C, Q92328)

Metabolites
Coenzyme A; Glycerol 3-phosphate; Pyrophosphate; LPA(16:0/0:0); Cytidine triphosphate; Palmityl-CoA; Dihydroxyacetone phosphate; Cytidine monophosphate; NADPH; NADP; hexadec-2-enoyl-CoA; palmitoyl-CoA; hydron; water; phosphate; PA(16:0/16:1(9Z)); CL(14:1(11Z)/16:1(9Z)/20:1(11Z)/22:0); 1-MLCL(0:0/16:0/16:0/16:0); 2-MLCL(16:0/16:0/16:0/0:0); CDP-DG(14:1(11Z)/16:1(9Z)); CDP-DG(20:1(11Z)/22:0); PA(14:1(11Z)/16:1(9Z)); PGP(14:1(11Z)/16:1(9Z)); PG(14:1(11Z)/16:1(9Z)); Glycerone phosphate

Reactions of these enzymes among the pathway's metabolites
1. PA(14:1(11Z)/16:1(9Z)) + Hydrogen Ion + Cytidine triphosphate => Pyrophosphate + CDP-DG(14:1(11Z)/16:1(9Z)); enzyme: Phosphatidate cytidylyltransferase (CDS1), Phosphatidate cytidylyltransferase, mitochondrial (TAM41)
2. CDP-DG(14:1(11Z)/16:1(9Z)) + Glycerol 3-phosphate => PGP(14:1(11Z)/16:1(9Z)) + Hydrogen Ion + Cytidine monophosphate; enzyme: CDP-diacylglycerol--glycerol-3-phosphate 3-phosphatidyltransferase (PGS1)
3. PGP(14:1(11Z)/16:1(9Z)) + Water => Phosphate + PG(14:1(11Z)/16:1(9Z)); enzyme: Phosphatidylglycerophosphatase GEP4, mitochondrial (GEP4)
4. PG(14:1(11Z)/16:1(9Z)) + CDP-DG(20:1(11Z)/22:0) => Cytidine monophosphate + Hydrogen Ion + CL(14:1(11Z)/16:1(9Z)/20:1(11Z)/22:0); enzyme: Cardiolipin synthase (CRD1)
5. CL(14:1(11Z)/16:1(9Z)/20:1(11Z)/22:0) => 1-MLCL(0:0/16:0/16:0/16:0); enzyme: Cld1p (N1P9W4)
6. 2-MLCL(16:0/16:0/16:0/0:0) => CL(14:1(11Z)/16:1(9Z)/20:1(11Z)/22:0); enzyme: Taz1p (N1NWI7)